Metabolic pathways - Moorena producens (part 7 of 7)
KEGG pathway mpro01100
Organism: Moorena producens (Prokaryotes > Bacteria > Cyanobacteriota > Moorena)
Genes are placed on KEGG's reference pathway by orthology. The organism may not use every step.

## Further reactions
Glutathione <=> R-S-Glutathione. RX + Glutathione <=> Halide + R-S-Glutathione (R03522, EC 2.5.1.18). Catalysed by glutathione S-transferase: BJP34_11785, BJP34_19910, BJP34_21185, BJP34_23670, BJP34_31880, BJP34_34785.
R-S-Glutathione <=> R-S-Cysteinylglycine. R-S-Glutathione + H2O <=> R-S-Cysteinylglycine + L-Glutamate (R03916, EC 2.3.2.2). Catalysed by gamma-glutamyltranspeptidase / glutathione hydrolase: BJP34_04995.
R-S-Cysteinylglycine <=> S-Substituted L-cysteine. R-S-Cysteinylglycine + H2O <=> S-Substituted L-cysteine + Glycine (R04951, EC 3.4.11.1, 3.4.11.2). Catalysed by leucyl aminopeptidase: BJP34_28575; aminopeptidase N: BJP34_34550.
Glutathione disulfide <=> Glutathione. 2 Glutathione + NADP+ <=> Glutathione disulfide + NADPH + H+ (R00115, EC 1.8.1.7). Catalysed by glutathione reductase (NADPH): BJP34_32470.
L-Fuculose 1-phosphate <=> Glycerone phosphate. L-Fuculose 1-phosphate <=> Glycerone phosphate + (S)-Lactaldehyde (R02262, EC 4.1.2.17). Catalysed by L-fuculose-phosphate aldolase: BJP34_10020.
Peptide <=> L-Proline. Peptide + H2O <=> L-Proline + Peptide (R00135, EC 3.4.11.5). Catalysed by proline iminopeptidase: BJP34_30320.
4-Hydroxy-2-oxoglutarate <=> Glyoxylate. 4-Hydroxy-2-oxoglutarate <=> Pyruvate + Glyoxylate (R00470, EC 4.1.3.42). Catalysed by 2-dehydro-3-deoxyphosphogluconate aldolase / (4S)-4-hydroxy-2-oxoglutarate aldolase: BJP34_29945.
L-Asparagine <=> L-Aspartate. L-Asparagine + H2O <=> L-Aspartate + Ammonia (R00485, EC 3.5.1.1). Catalysed by L-asparaginase: BJP34_12570, BJP34_20670; L-asparaginase / beta-aspartyl-peptidase: BJP34_30160.
L-Asparagine <=> L-Aspartate. ATP + L-Aspartate + L-Glutamine + H2O <=> AMP + Diphosphate + L-Asparagine + L-Glutamate (R00578, EC 6.3.5.4). Catalysed by asparagine synthase (glutamine-hydrolysing): BJP34_04210, BJP34_19830, BJP34_20015, BJP34_24090, BJP34_28875.
ITP <=> IMP. ITP + H2O <=> IMP + Diphosphate (R00720, EC 3.6.1.66). Catalysed by XTP/dITP diphosphohydrolase: BJP34_01590.
ITP <=> IDP. ATP + IDP <=> ADP + ITP (R00722, EC 2.7.4.6). Catalysed by nucleoside-diphosphate kinase: BJP34_18910.
Ethanol <=> Acetaldehyde. Ethanol + NAD+ <=> Acetaldehyde + NADH + H+ (R00754, EC 1.1.1.1). Catalysed by S-(hydroxymethyl)glutathione dehydrogenase / alcohol dehydrogenase: BJP34_04595.
Sucrose 6'-phosphate <=> UDP-glucose. UDP-glucose + D-Fructose 6-phosphate <=> UDP + Sucrose 6'-phosphate (R00766, EC 2.4.1.14). Catalysed by sucrose-phosphate synthase: BJP34_19305.
D-Sorbitol <=> D-Fructose. D-Sorbitol + NAD+ <=> D-Fructose + NADH + H+ (R00875, EC 1.1.1.14). Catalysed by L-iditol 2-dehydrogenase: BJP34_01860.
P1,P4-Bis(5'-uridyl) tetraphosphate <=> UTP. P1,P4-Bis(5'-uridyl) tetraphosphate + H2O <=> UTP + UMP (R00969, EC 3.6.1.17). Catalysed by bis(5'-nucleosidyl)-tetraphosphatase: BJP34_12340.
Dolichyl phosphate D-mannose <=> GDP-mannose + Dolichyl phosphate. GDP-mannose + Dolichyl phosphate <=> GDP + Dolichyl phosphate D-mannose (R01009, EC 2.4.1.83). Catalysed by dolichol-phosphate mannosyltransferase: BJP34_20755, BJP34_29240, BJP34_31835.
D-Ribose <=> D-Ribose 5-phosphate. ATP + D-Ribose <=> ADP + D-Ribose 5-phosphate (R01051, EC 2.7.1.15). Catalysed by ribokinase: BJP34_15265.
ADP-ribose <=> D-Ribose 5-phosphate. ADP-ribose + H2O <=> AMP + D-Ribose 5-phosphate (R01054, EC 3.6.1.13, 3.6.1.-). Catalysed by ADP-ribose diphosphatase: BJP34_06830, BJP34_18435.
Butanal <=> Butanoyl-CoA. Butanal + CoA + NAD+ <=> Butanoyl-CoA + NADH + H+ (R01172, EC 1.2.1.10). Catalysed by acetaldehyde dehydrogenase (acetylating): BJP34_31685.
P1,P4-Bis(5'-guanosyl) tetraphosphate <=> GTP. P1,P4-Bis(5'-guanosyl) tetraphosphate + H2O <=> GTP + GMP (R01232, EC 3.6.1.17). Catalysed by bis(5'-nucleosidyl)-tetraphosphatase: BJP34_12340.
Acyl-[acyl-carrier protein] <=> trans-2,3-Dehydroacyl-[acyl-carrier protein]. Acyl-[acyl-carrier protein] + NADP+ <=> trans-2,3-Dehydroacyl-[acyl-carrier protein] + NADPH + H+ (R01404, EC 1.3.1.10). Catalysed by enoyl-[acyl-carrier protein] reductase I: BJP34_05755.
5-Methylcytosine <=> Thymine. 5-Methylcytosine + H2O <=> Thymine + Ammonia (R01411, EC 3.5.4.1). Catalysed by cytosine/creatinine deaminase: BJP34_24810; cytosine/creatinine deaminase: BJP34_13510.
Cob(I)alamin <=> Cobamide coenzyme. ATP + Cob(I)alamin <=> Triphosphate + Cobamide coenzyme (R01492, EC 2.5.1.17). Catalysed by cob(I)alamin adenosyltransferase: BJP34_19695.
Deoxycytidine <=> dCMP. dCMP + H2O <=> Deoxycytidine + Orthophosphate (R01664, EC 3.1.3.5). Catalysed by 5'-nucleotidase: BJP34_16505; 5'/3'-nucleotidase: BJP34_23535, BJP34_28270; 5'-nucleotidase / UDP-sugar diphosphatase: BJP34_09935.
Pyridoxal <=> Pyridoxamine. Pyridoxamine + H2O + Oxygen <=> Pyridoxal + Ammonia + Hydrogen peroxide (R01710, EC 1.4.3.5). Catalysed by pyridoxamine 5'-phosphate oxidase: BJP34_26280, BJP34_30415.
Pyridoxal <=> Pyridoxine. Pyridoxine + Oxygen <=> Pyridoxal + Hydrogen peroxide (R01711, EC 1.4.3.5). Catalysed by pyridoxamine 5'-phosphate oxidase: BJP34_26280, BJP34_30415.
(R)-S-Lactoylglutathione <=> (R)-Lactate. (R)-S-Lactoylglutathione + H2O <=> Glutathione + (R)-Lactate (R01736, EC 3.1.2.6). Catalysed by hydroxyacylglutathione hydrolase: BJP34_22430.
O-Acetyl-L-homoserine <=> L-Homocysteine. O-Acetyl-L-homoserine + Thiosulfate + Thioredoxin + H+ <=> L-Homocysteine + Sulfite + Thioredoxin disulfide + Acetate (R02026). Catalysed by cystathionine gamma-synthase: BJP34_06990, BJP34_10520, BJP34_12105.
Imidazole-4-acetaldehyde <=> Imidazole-4-acetate. Imidazole-4-acetaldehyde + NAD+ + H2O <=> Imidazole-4-acetate + NADH + H+ (R04065, EC 1.2.1.3). Catalysed by aldehyde dehydrogenase (NAD+): BJP34_10025, BJP34_23735.
N-Methylhistamine <=> Methylimidazole acetaldehyde. N-Methylhistamine + H2O + Oxygen <=> Methylimidazole acetaldehyde + Ammonia + Hydrogen peroxide (R04674, EC 1.4.3.4). Catalysed by monoamine oxidase: BJP34_27230.
Mannitol <=> D-Mannitol 1-phosphate. D-Mannitol 1-phosphate + H2O <=> Mannitol + Orthophosphate (R02167, EC 3.1.3.22). Catalysed by mannitol-1-/sugar-/sorbitol-6-/2-deoxyglucose-6-phosphatase: BJP34_01855.
Nicotinamide-beta-riboside <=> Nicotinamide D-ribonucleotide. Nicotinamide D-ribonucleotide + H2O <=> Nicotinamide-beta-riboside + Orthophosphate (R02323, EC 3.1.3.5). Catalysed by 5'-nucleotidase: BJP34_16505; 5'/3'-nucleotidase: BJP34_23535, BJP34_28270; 5'-nucleotidase / UDP-sugar diphosphatase: BJP34_09935.
Nicotinamide D-ribonucleotide <=> NAD+. ATP + Nicotinamide D-ribonucleotide <=> Diphosphate + NAD+ (R00137, EC 2.7.7.18). Catalysed by nicotinate-nucleotide adenylyltransferase: BJP34_34765.
Bilirubin <=> Biliverdin. Bilirubin + NAD+ <=> Biliverdin + NADH + H+ (R02391, EC 1.3.1.24). Catalysed by biliverdin reductase: BJP34_19335.
Bilirubin <=> Biliverdin. Bilirubin + NADP+ <=> Biliverdin + NADPH + H+ (R02393, EC 1.3.1.24). Catalysed by biliverdin reductase: BJP34_19335.
Deoxyuridine <=> dUMP. dUMP + H2O <=> Deoxyuridine + Orthophosphate (R02102, EC 3.1.3.5). Catalysed by 5'-nucleotidase: BJP34_16505; 5'/3'-nucleotidase: BJP34_23535, BJP34_28270; 5'-nucleotidase / UDP-sugar diphosphatase: BJP34_09935.
(R)-S-Lactoylglutathione <=> Methylglyoxal. (R)-S-Lactoylglutathione <=> Glutathione + Methylglyoxal (R02530, EC 4.4.1.5). Catalysed by lactoylglutathione lyase: BJP34_18795.
beta-D-Fructose 6-phosphate <=> alpha-D-Glucose 6-phosphate. alpha-D-Glucose 6-phosphate <=> beta-D-Fructose 6-phosphate (R02740, EC 5.3.1.9). Catalysed by glucose-6-phosphate isomerase: pgi.
2-Deoxy-D-ribose 5-phosphate <=> D-Glyceraldehyde 3-phosphate. 2-Deoxy-D-ribose 5-phosphate <=> D-Glyceraldehyde 3-phosphate + Acetaldehyde (R01066, EC 4.1.2.4). Catalysed by deoxyribose-phosphate aldolase: BJP34_27330.
2-Deoxy-D-ribose 5-phosphate <=> Deoxyribose. 2-Deoxy-D-ribose 5-phosphate + ADP <=> Deoxyribose + ATP (R02750, EC 2.7.1.15). Catalysed by ribokinase: BJP34_15265.
3-Oxoacyl-[acyl-carrier protein] <=> (3R)-3-Hydroxyacyl-[acyl-carrier protein]. (3R)-3-Hydroxyacyl-[acyl-carrier protein] + NADP+ <=> 3-Oxoacyl-[acyl-carrier protein] + NADPH + H+ (R02767, EC 1.1.1.100). Catalysed by 3-oxoacyl-[acyl-carrier protein] reductase: BJP34_08435, BJP34_24735.
(3R)-3-Hydroxyacyl-[acyl-carrier protein] <=> trans-2,3-Dehydroacyl-[acyl-carrier protein]. (3R)-3-Hydroxyacyl-[acyl-carrier protein] <=> trans-2,3-Dehydroacyl-[acyl-carrier protein] + H2O (R10208, EC 4.2.1.59). Catalysed by 3-hydroxyacyl-[acyl-carrier-protein] dehydratase: BJP34_27395.
UDP-N-acetylmuramoyl-L-alanyl-gamma-D-glutamyl-L-lysine <=> UDPMurNAc(oyl-L-Ala-D-gamma-Glu-L-Lys-D-Ala-D-Ala). ATP + UDP-N-acetylmuramoyl-L-alanyl-gamma-D-glutamyl-L-lysine + D-Alanyl-D-alanine <=> ADP + Orthophosphate + UDPMurNAc(oyl-L-Ala-D-gamma-Glu-L-Lys-D-Ala-D-Ala) (R04573, EC 6.3.2.10). Catalysed by UDP-N-acetylmuramoyl-tripeptide--D-alanyl-D-alanine ligase: BJP34_03585.
UDPMurNAc(oyl-L-Ala-D-gamma-Glu-L-Lys-D-Ala-D-Ala) <=> MurAc(oyl-L-Ala-D-gamma-Glu-L-Lys-D-Ala-D-Ala)-diphospho-undecaprenol. UDPMurNAc(oyl-L-Ala-D-gamma-Glu-L-Lys-D-Ala-D-Ala) + di-trans,poly-cis-Undecaprenyl phosphate <=> UMP + MurAc(oyl-L-Ala-D-gamma-Glu-L-Lys-D-Ala-D-Ala)-diphospho-undecaprenol (R05629, EC 2.7.8.13). Catalysed by phospho-N-acetylmuramoyl-pentapeptide-transferase: BJP34_35045.
MurAc(oyl-L-Ala-D-gamma-Glu-L-Lys-D-Ala-D-Ala)-diphospho-undecaprenol <=> Undecaprenyl-diphospho-N-acetylmuramoyl-(N-acetylglucosamine)-L-alanyl-gamma-D-glutamyl-L-lysyl-D-alanyl-D-alanine. MurAc(oyl-L-Ala-D-gamma-Glu-L-Lys-D-Ala-D-Ala)-diphospho-undecaprenol + UDP-N-acetyl-alpha-D-glucosamine <=> Undecaprenyl-diphospho-N-acetylmuramoyl-(N-acetylglucosamine)-L-alanyl-gamma-D-glutamyl-L-lysyl-D-alanyl-D-alanine + UDP (R05662, EC 2.4.1.227). Catalysed by UDP-N-acetylglucosamine--N-acetylmuramyl-(pentapeptide) pyrophosphoryl-undecaprenol N-acetylglucosamine transferase: BJP34_03800.
Undecaprenyl-diphospho-N-acetylmuramoyl-(N-acetylglucosamine)-L-alanyl-gamma-D-glutamyl-L-lysyl-D-alanyl-D-alanine <=> Undecaprenyl-diphospho-N-acetylmuramoyl-(N-acetylglucosamine)-L-alanyl-D-isoglutaminyl-L-lysyl-D-alanyl-D-alanine. ATP + Undecaprenyl-diphospho-N-acetylmuramoyl-(N-acetylglucosamine)-L-alanyl-gamma-D-glutamyl-L-lysyl-D-alanyl-D-alanine + Ammonia <=> ADP + Orthophosphate + Undecaprenyl-diphospho-N-acetylmuramoyl-(N-acetylglucosamine)-L-alanyl-D-isoglutaminyl-L-lysyl-D-alanyl-D-alanine (R05030, EC 6.3.5.13). Catalysed by lipid II isoglutaminyl synthase (glutamine-hydrolysing): BJP34_25905; lipid II isoglutaminyl synthase (glutamine-hydrolysing): BJP34_28290.
P1,P4-Bis(5'-xanthosyl) tetraphosphate <=> XTP. P1,P4-Bis(5'-xanthosyl) tetraphosphate + H2O <=> XTP + Xanthosine 5'-phosphate (R02805, EC 3.6.1.17). Catalysed by bis(5'-nucleosidyl)-tetraphosphatase: BJP34_12340.
XTP <=> Xanthosine 5'-phosphate. XTP + H2O <=> Xanthosine 5'-phosphate + Diphosphate (R02720, EC 3.6.1.66). Catalysed by XTP/dITP diphosphohydrolase: BJP34_01590.
5-Hydroxyindoleacetaldehyde <=> Serotonin. Serotonin + H2O + Oxygen <=> 5-Hydroxyindoleacetaldehyde + Ammonia + Hydrogen peroxide (R02908, EC 1.4.3.4). Catalysed by monoamine oxidase: BJP34_27230.
Pantetheine <=> Pantetheine 4'-phosphate. ATP + Pantetheine <=> ADP + Pantetheine 4'-phosphate (R02971, EC 2.7.1.33). Catalysed by type III pantothenate kinase: BJP34_24945.
Reduced coenzyme F420 <=> Coenzyme F420. Coenzyme F420 + Hydrogen <=> Reduced coenzyme F420 (R03025, EC 1.12.98.1). Catalysed by coenzyme F420 hydrogenase subunit beta: BJP34_09040.
N-Formyl-L-aspartate <=> L-Aspartate. N-Formyl-L-aspartate + H2O <=> Formate + L-Aspartate (R00526, EC 3.5.1.15). Catalysed by aspartoacylase: BJP34_20735.
UDP-N-acetylmuramoyl-L-alanine <=> UDP-N-acetylmuramate. ATP + UDP-N-acetylmuramate + L-Alanine <=> ADP + Orthophosphate + UDP-N-acetylmuramoyl-L-alanine (R03193, EC 6.3.2.8). Catalysed by UDP-N-acetylmuramate--alanine ligase: BJP34_06945.
O-Acetyl-L-homoserine <=> L-Cystathionine. O-Acetyl-L-homoserine + L-Cysteine <=> L-Cystathionine + Acetate (R03217, EC 2.5.1.48). Catalysed by cystathionine gamma-synthase: BJP34_06990, BJP34_10520, BJP34_12105.
4-Trimethylammoniobutanal <=> 4-Trimethylammoniobutanoate. 4-Trimethylammoniobutanal + NAD+ + H2O <=> 4-Trimethylammoniobutanoate + NADH + H+ (R03283, EC 1.2.1.3). Catalysed by aldehyde dehydrogenase (NAD+): BJP34_10025, BJP34_23735.
4-Trimethylammoniobutanoate <=> Carnitine. 4-Trimethylammoniobutanoate + 2-Oxoglutarate + Oxygen <=> Carnitine + Succinate + CO2 (R02397, EC 1.14.11.1). Catalysed by gamma-butyrobetaine dioxygenase: BJP34_15525, BJP34_27290, BJP34_30050, BJP34_34645.
3'-AMP <=> Adenosine. 3'-AMP + H2O <=> Adenosine + Orthophosphate (R01562, EC 3.1.3.6). Catalysed by 5'/3'-nucleotidase: BJP34_23535, BJP34_28270.
3'-UMP <=> Uridine. 3'-UMP + H2O <=> Uridine + Orthophosphate (R01877, EC 3.1.3.6). Catalysed by 5'/3'-nucleotidase: BJP34_23535, BJP34_28270.
Cyanate <=> Carbamate. Cyanate + H+ + HCO3- <=> CO2 + Carbamate (R03546, EC 4.2.1.104). Catalysed by cyanate lyase: BJP34_03910.
Carbamate <=> Carbamoyl phosphate. ATP + Carbamate <=> ADP + Carbamoyl phosphate (R01395, EC 6.3.5.5). Catalysed by carbamoyl-phosphate synthase large subunit: BJP34_26355; carbamoyl-phosphate synthase small subunit: BJP34_18000.
L-Selenocysteine <=> L-Alanine + Hydrogen selenide. L-Selenocysteine + Reduced acceptor <=> Hydrogen selenide + L-Alanine + Acceptor (R03599, EC 4.4.1.16). Catalysed by cysteine desulfurase / selenocysteine lyase: BJP34_07035, BJP34_14390.
Hydrogen selenide <=> Selenophosphoric acid. ATP + Hydrogen selenide + H2O <=> AMP + Selenophosphoric acid + Orthophosphate (R03595, EC 2.7.9.3). Catalysed by selenide, water dikinase: BJP34_07020.
5,6-Dihydroxyindole <=> Indole-5,6-quinone. 2 5,6-Dihydroxyindole + Oxygen <=> 2 Indole-5,6-quinone + 2 H2O (R04884, EC 1.14.18.1). Catalysed by tyrosinase: BJP34_20610.
Aminoacetone <=> Methylglyoxal. Aminoacetone + H2O + Oxygen <=> Methylglyoxal + Ammonia + Hydrogen peroxide (R02529, EC 1.4.3.4). Catalysed by monoamine oxidase: BJP34_27230.
Glutaminyl-tRNA <=> L-Glutamyl-tRNA(Gln). Glutaminyl-tRNA + L-Glutamate + Orthophosphate + ADP <=> L-Glutamyl-tRNA(Gln) + L-Glutamine + ATP + H2O (R03905, EC 6.3.5.7). Catalysed by aspartyl-tRNA(Asn)/glutamyl-tRNA(Gln) amidotransferase subunit A: gatA (BJP34_04105); aspartyl-tRNA(Asn)/glutamyl-tRNA(Gln) amidotransferase subunit B: BJP34_25820; aspartyl-tRNA(Asn)/glutamyl-tRNA(Gln) amidotransferase subunit C: BJP34_14900.
3'-CMP <=> Cytidine. 3'-CMP + H2O <=> Cytidine + Orthophosphate (R02370, EC 3.1.3.6). Catalysed by 5'/3'-nucleotidase: BJP34_23535, BJP34_28270.
2-Aminoethylphosphonate <=> Phosphonoacetaldehyde. 2-Aminoethylphosphonate + Pyruvate <=> Phosphonoacetaldehyde + L-Alanine (R04152, EC 2.6.1.37). Catalysed by 2-aminoethylphosphonate-pyruvate transaminase: BJP34_15520.
5-Hydroxyindoleacetaldehyde <=> 5-Hydroxyindoleacetate. 5-Hydroxyindoleacetaldehyde + NAD+ + H2O <=> 5-Hydroxyindoleacetate + H+ + NADH (R04903, EC 1.2.1.3). Catalysed by aldehyde dehydrogenase (NAD+): BJP34_10025, BJP34_23735.
5-Hydroxykynurenamine <=> 4,6-Dihydroxyquinoline. 5-Hydroxykynurenamine + H2O + Oxygen <=> 4,6-Dihydroxyquinoline + Ammonia + Hydrogen peroxide + H2O (R04908, EC 1.4.3.4). Catalysed by monoamine oxidase: BJP34_27230.
L-Selenocysteine <=> L-Selenocystathionine. O-Phosphorylhomoserine + L-Selenocysteine <=> L-Selenocystathionine + Orthophosphate (R04944, EC 2.5.1.48). Catalysed by cystathionine gamma-synthase: BJP34_06990, BJP34_10520, BJP34_12105.
Selenohomocysteine <=> L-Selenomethionine. Selenohomocysteine + 5-Methyltetrahydropteroyltri-L-glutamate <=> L-Selenomethionine + Tetrahydropteroyltri-L-glutamate (R09365, EC 2.1.1.13). Catalysed by 5-methyltetrahydrofolate--homocysteine methyltransferase: BJP34_11105, BJP34_29405.
L-Selenomethionine <=> Selenomethionyl-tRNA(Met). ATP + L-Selenomethionine + tRNA(Met) <=> AMP + Diphosphate + Selenomethionyl-tRNA(Met) (R04773, EC 6.1.1.10). Catalysed by methionyl-tRNA synthetase: BJP34_02150.
L-Selenocysteine <=> L-Selenocystathionine. O-Succinyl-L-homoserine + L-Selenocysteine <=> L-Selenocystathionine + Succinate (R04946, EC 2.5.1.48). Catalysed by cystathionine gamma-synthase: BJP34_06990, BJP34_10520, BJP34_12105.
Guanosine 3'-phosphate <=> Guanosine. Guanosine 3'-phosphate + H2O <=> Guanosine + Orthophosphate (R02148, EC 3.1.3.6). Catalysed by 5'/3'-nucleotidase: BJP34_23535, BJP34_28270.
trans-3-Chloroacrylic acid <=> trans-3-Chloroallyl aldehyde. trans-3-Chloroallyl aldehyde + H2O <=> trans-3-Chloroacrylic acid + 2 H+ (R05237, EC 1.2.1.3). Catalysed by aldehyde dehydrogenase (NAD+): BJP34_10025, BJP34_23735.
trans-3-Chloroallyl aldehyde <=> trans-3-Chloro-2-propene-1-ol. trans-3-Chloro-2-propene-1-ol + NAD+ <=> trans-3-Chloroallyl aldehyde + NADH + H+ (R05233, EC 1.1.1.1). Catalysed by S-(hydroxymethyl)glutathione dehydrogenase / alcohol dehydrogenase: BJP34_04595.
cis-3-Chloroacrylic acid <=> cis-3-Chloroallyl aldehyde. cis-3-Chloroallyl aldehyde + H2O <=> cis-3-Chloroacrylic acid + 2 H+ (R05238, EC 1.2.1.3). Catalysed by aldehyde dehydrogenase (NAD+): BJP34_10025, BJP34_23735.
cis-3-Chloroallyl aldehyde <=> cis-3-Chloro-2-propene-1-ol. cis-3-Chloro-2-propene-1-ol + NAD+ <=> cis-3-Chloroallyl aldehyde + NADH + H+ (R05234, EC 1.1.1.1). Catalysed by S-(hydroxymethyl)glutathione dehydrogenase / alcohol dehydrogenase: BJP34_04595.
Chloroacetic acid <=> Chloroacetaldehyde. Chloroacetaldehyde + NAD+ + H2O <=> Chloroacetic acid + NADH + H+ (R05286, EC 1.2.1.3). Catalysed by aldehyde dehydrogenase (NAD+): BJP34_10025, BJP34_23735.
cis-2-Chloro-4-carboxymethylenebut-2-en-1,4-olide <=> 2-Chloromaleylacetate. cis-2-Chloro-4-carboxymethylenebut-2-en-1,4-olide + H2O <=> 2-Chloromaleylacetate (R05511, EC 3.1.1.45). Catalysed by carboxymethylenebutenolidase: BJP34_04085.
1-Carboxybiuret <=> Urea-1,3-dicarboxylate. 1-Carboxybiuret + H2O <=> Urea-1,3-dicarboxylate + Ammonia (R12333, EC 3.5.1.131). Catalysed by 1-carboxybiuret hydrolase: BJP34_29850.
Cobalt-precorrin 3 <=> Cobalt-precorrin 4. Cobalt-precorrin 3 + S-Adenosyl-L-methionine <=> Cobalt-precorrin 4 + S-Adenosyl-L-homocysteine (R05809, EC 2.1.1.131). Catalysed by cobalt-precorrin 5A hydrolase / cobalt-factor III methyltransferase / precorrin-3B C17-methyltransferase: BJP34_31195.
(R)-Lipoate <=> Lipoyl-AMP. ATP + (R)-Lipoate <=> Diphosphate + Lipoyl-AMP (R07770, EC 6.3.1.20). Catalysed by lipoate---protein ligase: BJP34_33890.
4-Fluoromuconolactone <=> 2-Maleylacetate. 4-Fluoromuconolactone + H2O <=> 2-Maleylacetate + Hydrofluoric acid (R08121, EC 3.1.1.45). Catalysed by carboxymethylenebutenolidase: BJP34_04085.
Chlorophyll b <=> Chlorophyllide b. Chlorophyllide b + Phytyl diphosphate <=> Chlorophyll b + Diphosphate (R09067, EC 2.5.1.62). Catalysed by chlorophyll/bacteriochlorophyll a synthase: BJP34_26985.
Linamarin <=> Acetone cyanohydrin. Linamarin + H2O <=> Acetone cyanohydrin + beta-D-Glucose (R10040, EC 3.2.1.21). Catalysed by beta-glucosidase: BJP34_29655; beta-glucosidase: BJP34_26610.
(S)-2-Aminobutanoate <=> 2-Oxobutanoate. (S)-2-Aminobutanoate + 2-Oxoglutarate <=> 2-Oxobutanoate + L-Glutamate (R10991, EC 2.6.1.42). Catalysed by branched-chain amino acid aminotransferase: BJP34_07815.
gamma-L-Glutamyl-L-2-aminobutyrate <=> Ophthalmate. ATP + gamma-L-Glutamyl-L-2-aminobutyrate + Glycine <=> ADP + Orthophosphate + Ophthalmate (R10994, EC 6.3.2.3). Catalysed by glutathione synthase: BJP34_04150, BJP34_07315, BJP34_25680.
(R)-Lipoate <=> Enzyme N6-(lipoyl)lysine. ATP + (R)-Lipoate + [Lipoyl-carrier protein]-L-lysine <=> Protein N6-(lipoyl)lysine + AMP + Diphosphate (R11143, EC 6.3.1.20). Catalysed by lipoate---protein ligase: BJP34_33890.
Acyl-[acyl-carrier protein] <=> Acyl phosphate. Acyl-[acyl-carrier protein] + Orthophosphate <=> Acyl phosphate + Acyl-carrier protein (R12240, EC 2.3.1.274). Catalysed by phosphate acyltransferase: BJP34_02170.
(R)-Lipoate <=> Lipoylprotein. ATP + (R)-Lipoate + Glycine cleavage system H <=> Lipoylprotein + AMP + Diphosphate (R12433, EC 6.3.1.20). Catalysed by lipoate---protein ligase: BJP34_33890.
Dihydrolipoate <=> Dihydrolipoyl-AMP. ATP + Dihydrolipoate <=> Dihydrolipoyl-AMP + Diphosphate (R12434). Catalysed by lipoate---protein ligase: BJP34_33890.
Daidzin <=> Daidzein. Daidzin + H2O <=> Daidzein + beta-D-Glucose (R13051, EC 3.2.1.21). Catalysed by beta-glucosidase: BJP34_29655; beta-glucosidase: BJP34_26610.
Acyl-[acyl-carrier protein] + Malonyl-[acyl-carrier protein] <=> 3-Oxoacyl-[acyl-carrier protein] + CO2 + Acyl-carrier protein (R02768, EC 2.3.1.179). Catalysed by 3-oxoacyl-[acyl-carrier-protein] synthase II: BJP34_06550, BJP34_21280.

## Other genes on the map
BJP34_22215: acyl-CoA desaturase [K00507; EC 1.14.19.1]
BJP34_29720: hypothetical protein [K00507; EC 1.14.19.1]
BJP34_25275: allophycocyanin [K02092]
BJP34_25280: allophycocyanin subunit beta [K02093]
BJP34_25285: photosystem I reaction center subunit XII [K02094]
BJP34_26175: allophycocyanin [K02095]
BJP34_25270: photosystem I reaction center subunit X [K02096]
BJP34_33915: allophycocyanin subunit beta [K02097]
BJP34_09435: F0F1 ATP synthase subunit A [K02108]
BJP34_09445: F0F1 ATP synthase subunit B' [K02109]
BJP34_09450: ATP synthase F0 subunit B [K02109]
BJP34_09440: ATP synthase F0 subunit C [K02110]
BJP34_09460: F0F1 ATP synthase subunit alpha [K02111; EC 7.1.2.2, 7.2.2.1]
BJP34_08115: F0F1 ATP synthase subunit beta [K02112; EC 7.1.2.2, 7.2.2.1]
BJP34_09455: F0F1 ATP synthase subunit delta [K02113]
BJP34_08120: F0F1 ATP synthase subunit epsilon [K02114]
BJP34_09465: F0F1 ATP synthase subunit gamma [K02115]
BJP34_27880: cytochrome c oxidase subunit I [K02274; EC 7.1.1.9]
BJP34_32770: cytochrome c oxidase subunit I [K02274; EC 7.1.1.9]
BJP34_27875: cytochrome C oxidase subunit II [K02275; EC 7.1.1.9]
BJP34_32765: cytochrome C oxidase subunit II [K02275; EC 7.1.1.9]
BJP34_27885: heme-copper oxidase subunit III [K02276; EC 7.1.1.9]
BJP34_32775: heme-copper oxidase subunit III [K02276; EC 7.1.1.9]
BJP34_14005: phycocyanin subunit alpha [K02284]
BJP34_30455: phycocyanin subunit alpha [K02284]
BJP34_14010: phycocyanin subunit beta [K02285]
BJP34_30460: phycocyanin subunit beta [K02285]
BJP34_13990: photosystem I reaction center subunit XII [K02286]
BJP34_13995: photosystem I reaction center subunit XII [K02286]
BJP34_14000: photosystem I reaction center subunit XII [K02286]
BJP34_13985: photosystem I reaction center subunit XII [K02287]
BJP34_30450: phycocyanobilin lyase [K02288; EC 4.4.1.32]
BJP34_30445: phycobilisome maturation protein [K02289; EC 4.4.1.32]
BJP34_30640: phycobilisome rod-core linker polypeptide CpcG [K02290]
BJP34_32940: apocytochrome f [K02634]
BJP34_06120: cytochrome b6 [K02635]
BJP34_06125: cytochrome b6-f complex subunit IV [K02637]
BJP34_10100: plastocyanin [K02638]
BJP34_08230: ferredoxin [K02639]
BJP34_08235: ferredoxin [K02639]
BJP34_29200: ferredoxin [K02639]
BJP34_34105: ferredoxin [K02639]
BJP34_28615: cytochrome b6-f complex subunit PetG [K02640]
BJP34_14940: ferredoxin-NADP reductase [K02641; EC 1.18.1.2]
BJP34_28060: cytochrome B6-F complex subunit VI (PetL) [K02642]
BJP34_16995: Photosystem I reaction center subunit II [K02692]
BJP34_06025: Photosystem I reaction center subunit IV [K02693]
BJP34_21335: Photosystem I reaction center subunit III [K02694]
BJP34_21330: photosystem I reaction center subunit IX [K02697]
BJP34_15860: photosystem I reaction center subunit PsaK [K02698]
BJP34_35315: photosystem I reaction center subunit PsaK [K02698]
BJP34_16965: photosystem I reaction center protein subunit XI [K02699]
BJP34_18920: photosystem I reaction center subunit XII [K02700]
BJP34_08770: photosystem II chlorophyll-binding protein CP47 [K02704]
BJP34_06530: photosystem II 44 kDa subunit reaction center protein [K02705]
BJP34_11795: light-harvesting protein [K02705]
BJP34_11800: PsbB/PsbC family photosystem II protein [K02705]
BJP34_07070: cytochrome b559 subunit alpha [K02707]
psbH (BJP34_12750): photosystem II reaction center protein H [K02709]
psbK (BJP34_28130): photosystem II reaction center protein K [K02712]
BJP34_15385: photosystem II reaction center protein PsbM [K02714]
BJP34_01570: Photosystem II manganese-stabilizing polypeptide [K02716]
BJP34_08315: photosystem II oxygen evolving complex protein PsbP [K02717]
psbT (BJP34_08765): photosystem II reaction center protein T [K02718]
BJP34_34005: photosystem II protein [K02719]
BJP34_32175: cytochrome c-550 [K02720]
BJP34_32180: photosystem II cytochrome PsbV2 [K02720]
BJP34_25310: photosystem II protein [K02723]
BJP34_25545: photosystem II core protein PsbZ [K02724]
BJP34_30685: cell division protein FtsI [K03587; EC 3.4.16.4]
BJP34_16300: hypothetical protein [K03885; EC 1.6.5.9]
BJP34_19300: FAD-dependent oxidoreductase [K03885; EC 1.6.5.9]
BJP34_26690: FAD-dependent oxidoreductase [K03885; EC 1.6.5.9]
BJP34_23785: penicillin-binding protein [K05366; EC 2.4.99.28, 3.4.16.4]
BJP34_30275: penicillin-binding protein 1C [K05367; EC 2.4.99.28]
BJP34_30535: bleomycin hydrolase [K05376]
BJP34_30555: bleomycin hydrolase [K05376]
BJP34_30530: bleomycin hydrolase [K05377]
BJP34_30550: phycocyanin subunit beta [K05377]
BJP34_30570: phycobilisome linker polypeptide [K05378]
BJP34_30590: photosystem I reaction center subunit XII [K05378]
BJP34_30585: photosystem I reaction center subunit XII [K05379]
BJP34_30520: phycobiliprotein lyase [K05382]
BJP34_30525: chorismate-binding protein [K05383]
BJP34_30595: glycosyl transferase family 2 [K05384]
BJP34_30540: phycocyanin operon protein Y [K05385]
BJP34_30560: phycocyanin operon protein Z [K05386]
BJP34_10440: penicillin-binding protein 2 [K05515; EC 3.4.16.4]
BJP34_02165: D-alanyl-D-alanine carboxypeptidase [K07259; EC 3.4.16.4, 3.4.21.-]
BJP34_02795: D-alanyl-D-alanine carboxypeptidase [K07259; EC 3.4.16.4, 3.4.21.-]
BJP34_10140: D-alanyl-D-alanine carboxypeptidase [K07259; EC 3.4.16.4, 3.4.21.-]
BJP34_20650: D-alanyl-D-alanine carboxypeptidase/D-alanyl-D-alanine-endopeptidase [K07259; EC 3.4.16.4, 3.4.21.-]
BJP34_23640: D-alanyl-D-alanine carboxypeptidase [K07260; EC 3.4.17.14]
BJP34_15655: photosystem II protein Psb27 [K08902]
BJP34_20455: photosystem II reaction center protein Psb28 [K08903]
BJP34_20910: photosystem II reaction center protein Psb28 [K08904]
BJP34_20075: hypothetical protein [K08906]
BJP34_20845: cytochrome C6 [K08906]
BJP34_09070: hypothetical protein [K14340; EC 2.4.1.-]
BJP34_09075: hypothetical protein [K14340; EC 2.4.1.-]

## Modules complete in this genome
Lysine biosynthesis, DAP aminotransferase pathway, aspartate => lysine (M00527)
Tocopherol/tocotorienol biosynthesis, homogentisate + phytyl/geranylgeranyl-PP => tocopherol/tocotorienol (M00112)
Valine/isoleucine biosynthesis, pyruvate => valine / 2-oxobutanoate => isoleucine (M00019)
Cysteine biosynthesis, serine => cysteine (M00021)
Tryptophan biosynthesis, chorismate => tryptophan (M00023)
C10-C20 isoprenoid biosynthesis, bacteria (M00364)
Ornithine biosynthesis, glutamate => ornithine (M00028)
De novo purine biosynthesis, PRPP + glutamine => IMP (M00048)
Adenine ribonucleotide biosynthesis, IMP => ADP,ATP (M00049)
Guanine ribonucleotide biosynthesis, IMP => GDP,GTP (M00050)
Pyrimidine ribonucleotide biosynthesis, UMP => UDP/UTP,CDP/CTP (M00052)
Deoxyribonucleotide biosynthesis, ADP/GDP/CDP/UDP => dATP/dGTP/dCTP/dUTP (M00053)
beta-Oxidation, acyl-CoA synthesis (M00086)
NAD(P)H:quinone oxidoreductase, chloroplasts and cyanobacteria (M00145)
Citrate cycle, first carbon oxidation, oxaloacetate => 2-oxoglutarate (M00010)
Glycolysis, core module involving three-carbon compounds (M00002)
Pentose phosphate pathway (Pentose phosphate cycle) (M00004)
PRPP biosynthesis, ribose-5P => PRPP (M00005)
Pentose phosphate pathway, oxidative phase, glucose-6P => ribulose-5P (M00006)
Glycolysis (Embden-Meyerhof pathway), glucose => pyruvate (M00001)
NAD biosynthesis, aspartate => quinolinate => NAD (M00115)
Pantothenate biosynthesis, valine/L-aspartate => pantothenate (M00119)
Pentose phosphate pathway, non-oxidative phase, fructose-6P => ribose-5P (M00007)
Proline biosynthesis, glutamate => proline (M00015)
Threonine biosynthesis, aspartate => homoserine => threonine (M00018)
Coenzyme A biosynthesis, pantothenate => CoA (M00120)
Heme biosynthesis, plants and bacteria, glutamate => heme (M00121)
C5 isoprenoid biosynthesis, non-mevalonate pathway (M00096)
Lycopene biosynthesis, geranylgeranyl-PP => lycopene (M00097)
Assimilatory sulfate reduction, sulfate => H2S (M00176)
Cytochrome c oxidase, prokaryotes (M00155)
UDP-Glc biosynthesis, Glc => UDP-Glc (M00549)
Glycine cleavage system (M00621)
Assimilatory nitrate reduction, nitrate => ammonia (M00531)
F-type ATPase, prokaryotes and chloroplasts (M00157)
Leucine biosynthesis, 2-oxoisovalerate => 2-oxoisocaproate (M00432)
Fatty acid biosynthesis, initiation (M00082)
Fatty acid biosynthesis, elongation (M00083)
CAM (Crassulacean acid metabolism), dark (M00168)
Pyruvate oxidation, pyruvate => acetyl-CoA (M00307)
Photosystem I (M00163)
Reductive pentose phosphate cycle (Calvin cycle) (M00165)
Arginine biosynthesis, ornithine => arginine (M00844)
dTDP-L-Rha biosynthesis, Glc-1P => dTDP-L-Rha (M00793)
Glycogen biosynthesis, glucose-1P => glycogen/starch (M00854)
Lipoic acid biosynthesis, plants and bacteria, octanoyl-ACP => dihydrolipoyl-E2/H (M00881)
Molybdenum cofactor biosynthesis, GTP => molybdenum cofactor (M00880)
UDP-GlcNAc biosynthesis, prokaryotes, Fru-6P => UDP-GlcNAc (M00909)
Biotin biosynthesis, BioU pathway, pimeloyl-ACP/CoA => biotin (M00950)
UDP-MurNAc biosynthesis, Fru-6P => UDP-MurNAc (M00995)
GDP-L-Fuc biosynthesis, GDP-Man => GDP-L-Fuc (M01016)
PreQ1 biosynthesis, GTP => 7-Aminomethyl-7-deazaguanine (M00988)
Ornithine-ammonia cycle (M00978)
GDP-D-Rha4N biosynthesis, Fru-6P => GDP-D-Rha4N (M01006)
CMP-Leg5Ac7Ac biosynthesis, UDP-BacNAc4NAc => CMP-Leg5Ac7Ac (M01011)
Zeaxanthin biosynthesis, lycopene => beta-carotene => zeaxanthin (M01045)
GDP-Man biosynthesis, Fru-6P => GDP-Man (M01000)

## Related pathways
Glycolysis / Gluconeogenesis; Citrate cycle (TCA cycle); Pentose phosphate pathway; Pentose and glucuronate interconversions; Fructose and mannose metabolism; Galactose metabolism; Ascorbate and aldarate metabolism; Fatty acid biosynthesis; Fatty acid degradation; Steroid biosynthesis; Ubiquinone and other terpenoid-quinone biosynthesis; Oxidative phosphorylation; Photosynthesis; Photosynthesis - antenna proteins; Arginine biosynthesis; Purine metabolism; Pyrimidine metabolism; Alanine, aspartate and glutamate metabolism; Glycine, serine and threonine metabolism; Monobactam biosynthesis; Cysteine and methionine metabolism; Valine, leucine and isoleucine degradation; Valine, leucine and isoleucine biosynthesis; Lysine biosynthesis; Lysine degradation; Arginine and proline metabolism; Carbapenem biosynthesis; Prodigiosin biosynthesis; Histidine metabolism; Tyrosine metabolism; Phenylalanine metabolism; Chlorocyclohexane and chlorobenzene degradation; Benzoate degradation; Fluorobenzoate degradation; Tryptophan metabolism; Phenylalanine, tyrosine and tryptophan biosynthesis; Novobiocin biosynthesis; beta-Alanine metabolism; Taurine and hypotaurine metabolism; Phosphonate and phosphinate metabolism; Selenocompound metabolism; Cyanoamino acid metabolism; D-Amino acid metabolism; Glutathione metabolism; Starch and sucrose metabolism; Other glycan degradation; Other types of O-glycan biosynthesis; Mannose type O-glycan biosynthesis; Amino sugar and nucleotide sugar metabolism; Streptomycin biosynthesis; Polyketide sugar unit biosynthesis; Acarbose and validamycin biosynthesis; Lipopolysaccharide biosynthesis; O-Antigen nucleotide sugar biosynthesis; O-Antigen repeat unit biosynthesis; Exopolysaccharide biosynthesis; Peptidoglycan biosynthesis; Teichoic acid biosynthesis; Glycerolipid metabolism; Inositol phosphate metabolism; Glycerophospholipid metabolism; Sphingolipid metabolism; Pyruvate metabolism; Toluene degradation; Chloroalkane and chloroalkene degradation; Naphthalene degradation; Aminobenzoate degradation; Glyoxylate and dicarboxylate metabolism; Nitrotoluene degradation; Propanoate metabolism; Styrene degradation; Butanoate metabolism; C5-Branched dibasic acid metabolism; One carbon pool by folate; Methane metabolism; Carbon fixation by Calvin cycle; Other carbon fixation pathways; Thiamine metabolism; Riboflavin metabolism; Vitamin B6 metabolism; Nicotinate and nicotinamide metabolism; Pantothenate and CoA biosynthesis; Biotin metabolism; Lipoic acid metabolism; Folate biosynthesis; Atrazine degradation; Porphyrin metabolism; Terpenoid backbone biosynthesis; Carotenoid biosynthesis; Sesquiterpenoid and triterpenoid biosynthesis; Nitrogen metabolism; Sulfur metabolism; Degradation of flavonoids; Biosynthesis of various other secondary metabolites; Biosynthesis of various antibiotics; Biosynthesis of various plant secondary metabolites; Biosynthesis of unsaturated fatty acids; Biosynthesis of vancomycin group antibiotics
